A KEGG organism pathway
Organism: Sphingorhabdus lutea (Prokaryotes > Bacteria > Alphaproteobacteria > Sphingorhabdus) (part 2 of 7)
The steps and any description are KEGG's general ones. This genome's genes are matched to them by orthology.

## Reaction sequence 7
(1) L-Aspartate <=> 4-Phospho-L-aspartate. ATP + L-Aspartate <=> ADP + 4-Phospho-L-aspartate (R00480, EC 2.7.2.4). Catalysed by aspartate kinase: LPB140_10000.
(2) 4-Phospho-L-aspartate <=> L-Aspartate 4-semialdehyde. L-Aspartate 4-semialdehyde + Orthophosphate + NADP+ <=> 4-Phospho-L-aspartate + NADPH + H+ (R02291, EC 1.2.1.11). Catalysed by aspartate-semialdehyde dehydrogenase: LPB140_08225.
(3) L-Aspartate 4-semialdehyde <=> (2S,4S)-4-Hydroxy-2,3,4,5-tetrahydrodipicolinate. L-Aspartate 4-semialdehyde + Pyruvate <=> (2S,4S)-4-Hydroxy-2,3,4,5-tetrahydrodipicolinate + H2O (R10147, EC 4.3.3.7). Catalysed by 4-hydroxy-tetrahydrodipicolinate synthase: LPB140_08605.
(4) (2S,4S)-4-Hydroxy-2,3,4,5-tetrahydrodipicolinate <=> 2,3,4,5-Tetrahydrodipicolinate. 2,3,4,5-Tetrahydrodipicolinate + NAD+ + H2O <=> (2S,4S)-4-Hydroxy-2,3,4,5-tetrahydrodipicolinate + NADH + H+ (R04198, EC 1.17.1.8). Catalysed by 4-hydroxy-tetrahydrodipicolinate reductase: LPB140_05695. Alternatively: 2,3,4,5-Tetrahydrodipicolinate + NADP+ + H2O <=> (2S,4S)-4-Hydroxy-2,3,4,5-tetrahydrodipicolinate + NADPH + H+ (R04199, EC 1.17.1.8). Catalysed by 4-hydroxy-tetrahydrodipicolinate reductase: LPB140_05695.
(5) 2,3,4,5-Tetrahydrodipicolinate <=> N-Succinyl-2-L-amino-6-oxoheptanedioate. Succinyl-CoA + 2,3,4,5-Tetrahydrodipicolinate + H2O <=> CoA + N-Succinyl-2-L-amino-6-oxoheptanedioate (R04365, EC 2.3.1.117). Catalysed by 2,3,4,5-tetrahydropyridine-2,6-dicarboxylate N-succinyltransferase: LPB140_02095.
(6) N-Succinyl-2-L-amino-6-oxoheptanedioate <=> N-Succinyl-LL-2,6-diaminoheptanedioate. N-Succinyl-LL-2,6-diaminoheptanedioate + 2-Oxoglutarate <=> N-Succinyl-2-L-amino-6-oxoheptanedioate + L-Glutamate (R04475, EC 2.6.1.17). Catalysed by acetylornithine/N-succinyldiaminopimelate aminotransferase: LPB140_04965.
(7) N-Succinyl-LL-2,6-diaminoheptanedioate <=> LL-2,6-Diaminoheptanedioate. N-Succinyl-LL-2,6-diaminoheptanedioate + H2O <=> Succinate + LL-2,6-Diaminoheptanedioate (R02734, EC 3.5.1.18). Catalysed by succinyl-diaminopimelate desuccinylase: LPB140_05810.
(8) LL-2,6-Diaminoheptanedioate <=> meso-2,6-Diaminoheptanedioate (R02735, EC 5.1.1.7). Catalysed by diaminopimelate epimerase: LPB140_08260.
(9) meso-2,6-Diaminoheptanedioate <=> L-Lysine. meso-2,6-Diaminoheptanedioate <=> L-Lysine + CO2 (R00451, EC 4.1.1.20). Catalysed by diaminopimelate decarboxylase: LPB140_04030, LPB140_06210.

## Reaction sequence 8
(1) ADP <=> dADP. dADP + Thioredoxin disulfide + H2O <=> Thioredoxin + ADP (R02017, EC 1.17.4.1). Catalysed by ribonucleoside-diphosphate reductase alpha chain: LPB140_11925; ribonucleoside-diphosphate reductase beta chain: LPB140_11920.
(2) dADP <=> dATP. ATP + dADP <=> ADP + dATP (R01137, EC 2.7.4.6). Catalysed by nucleoside-diphosphate kinase: LPB140_08665.
(3) New starting compound: GDP <=> dGDP. dGDP + Thioredoxin disulfide + H2O <=> GDP + Thioredoxin (R02019, EC 1.17.4.1). Catalysed by ribonucleoside-diphosphate reductase alpha chain: LPB140_11925; ribonucleoside-diphosphate reductase beta chain: LPB140_11920.
(4) dGDP <=> dGTP. ATP + dGDP <=> ADP + dGTP (R01857, EC 2.7.4.6). Catalysed by nucleoside-diphosphate kinase: LPB140_08665.
(5) New starting compound: CDP <=> dCDP. dCDP + Thioredoxin disulfide + H2O <=> Thioredoxin + CDP (R02024, EC 1.17.4.1). Catalysed by ribonucleoside-diphosphate reductase alpha chain: LPB140_11925; ribonucleoside-diphosphate reductase beta chain: LPB140_11920.
(6) dCDP <=> dCTP. ATP + dCDP <=> ADP + dCTP (R02326, EC 2.7.4.6). Catalysed by nucleoside-diphosphate kinase: LPB140_08665.
(7) New starting compound: UDP <=> dUDP. dUDP + Thioredoxin disulfide + H2O <=> Thioredoxin + UDP (R02018, EC 1.17.4.1). Catalysed by ribonucleoside-diphosphate reductase alpha chain: LPB140_11925; ribonucleoside-diphosphate reductase beta chain: LPB140_11920.
(8) dUDP <=> dUTP. ATP + dUDP <=> ADP + dUTP (R02331, EC 2.7.4.6). Catalysed by nucleoside-diphosphate kinase: LPB140_08665.

## Reaction sequence 9
(1) Phosphoenolpyruvate + D-Erythrose 4-phosphate <=> 2-Dehydro-3-deoxy-D-arabino-heptonate 7-phosphate. Phosphoenolpyruvate + D-Erythrose 4-phosphate + H2O <=> 2-Dehydro-3-deoxy-D-arabino-heptonate 7-phosphate + Orthophosphate (R01826, EC 2.5.1.54). Catalysed by 3-deoxy-7-phosphoheptulonate synthase: LPB140_04810.
(2) 2-Dehydro-3-deoxy-D-arabino-heptonate 7-phosphate <=> 3-Dehydroquinate. 2-Dehydro-3-deoxy-D-arabino-heptonate 7-phosphate <=> 3-Dehydroquinate + Orthophosphate (R03083, EC 4.2.3.4). Catalysed by 3-dehydroquinate synthase: LPB140_08970.
(3) 3-Dehydroquinate <=> 3-Dehydroshikimate. 3-Dehydroquinate <=> 3-Dehydroshikimate + H2O (R03084, EC 4.2.1.10). Catalysed by 3-dehydroquinate dehydratase II: LPB140_04395.
(4) 3-Dehydroshikimate <=> Shikimate. Shikimate + NADP+ <=> 3-Dehydroshikimate + NADPH + H+ (R02413, EC 1.1.1.25). Catalysed by shikimate dehydrogenase: LPB140_01685.
(5) Shikimate <=> Shikimate 3-phosphate. ATP + Shikimate <=> ADP + Shikimate 3-phosphate (R02412, EC 2.7.1.71). Catalysed by shikimate kinase: LPB140_08965.
(6) Shikimate 3-phosphate <=> 5-O-(1-Carboxyvinyl)-3-phosphoshikimate. Phosphoenolpyruvate + Shikimate 3-phosphate <=> Orthophosphate + 5-O-(1-Carboxyvinyl)-3-phosphoshikimate (R03460, EC 2.5.1.19). Catalysed by 3-phosphoshikimate 1-carboxyvinyltransferase: LPB140_02755.
(7) 5-O-(1-Carboxyvinyl)-3-phosphoshikimate <=> Chorismate. 5-O-(1-Carboxyvinyl)-3-phosphoshikimate <=> Chorismate + Orthophosphate (R01714, EC 4.2.3.5). Catalysed by chorismate synthase: LPB140_11260.

## Reaction sequence 10
(1) D-Fructose 6-phosphate <=> D-Glucosamine 6-phosphate. L-Glutamine + D-Fructose 6-phosphate <=> L-Glutamate + D-Glucosamine 6-phosphate (R00768, EC 2.6.1.16). Catalysed by glutamine---fructose-6-phosphate transaminase (isomerizing): LPB140_04945.
(2) D-Glucosamine 6-phosphate <=> alpha-D-Glucosamine 1-phosphate. alpha-D-Glucosamine 1-phosphate <=> D-Glucosamine 6-phosphate (R02060, EC 5.4.2.10). Catalysed by phosphoglucosamine mutase: LPB140_09255.
(3) alpha-D-Glucosamine 1-phosphate <=> N-Acetyl-alpha-D-glucosamine 1-phosphate. Acetyl-CoA + alpha-D-Glucosamine 1-phosphate <=> CoA + N-Acetyl-alpha-D-glucosamine 1-phosphate (R05332, EC 2.3.1.157). Catalysed by bifunctional UDP-N-acetylglucosamine pyrophosphorylase / glucosamine-1-phosphate N-acetyltransferase: LPB140_04930.
(4) N-Acetyl-alpha-D-glucosamine 1-phosphate <=> UDP-N-acetyl-alpha-D-glucosamine. UTP + N-Acetyl-alpha-D-glucosamine 1-phosphate <=> Diphosphate + UDP-N-acetyl-alpha-D-glucosamine (R00416, EC 2.7.7.23). Catalysed by bifunctional UDP-N-acetylglucosamine pyrophosphorylase / glucosamine-1-phosphate N-acetyltransferase: LPB140_04930.
(5) UDP-N-acetyl-alpha-D-glucosamine <=> UDP-N-acetyl-3-(1-carboxyvinyl)-D-glucosamine. Phosphoenolpyruvate + UDP-N-acetyl-alpha-D-glucosamine <=> UDP-N-acetyl-3-(1-carboxyvinyl)-D-glucosamine + Orthophosphate (R00660, EC 2.5.1.7). Catalysed by UDP-N-acetylglucosamine 1-carboxyvinyltransferase: LPB140_04115.
(6) UDP-N-acetyl-3-(1-carboxyvinyl)-D-glucosamine <=> UDP-N-acetylmuramate. UDP-N-acetylmuramate + NAD+ <=> UDP-N-acetyl-3-(1-carboxyvinyl)-D-glucosamine + NADH + H+ (R03191, EC 1.3.1.98). Catalysed by UDP-N-acetylmuramate dehydrogenase: LPB140_09410. Alternatively: UDP-N-acetylmuramate + NADP+ <=> UDP-N-acetyl-3-(1-carboxyvinyl)-D-glucosamine + NADPH + H+ (R03192, EC 1.3.1.98). Catalysed by UDP-N-acetylmuramate dehydrogenase: LPB140_09410.

## Reaction sequence 11
(1) Chorismate <=> Anthranilate. Chorismate + Ammonia <=> Anthranilate + Pyruvate + H2O (R00985, EC 4.1.3.27). Catalysed by anthranilate synthase component I: LPB140_07250; anthranilate synthase component II: LPB140_07245. Alternatively: Chorismate + L-Glutamine <=> Anthranilate + Pyruvate + L-Glutamate (R00986, EC 4.1.3.27). Catalysed by anthranilate synthase component I: LPB140_07250; anthranilate synthase component II: LPB140_07245.
(2) Anthranilate <=> N-(5-Phospho-D-ribosyl)anthranilate. N-(5-Phospho-D-ribosyl)anthranilate + Diphosphate <=> Anthranilate + 5-Phospho-alpha-D-ribose 1-diphosphate (R01073, EC 2.4.2.18). Catalysed by anthranilate phosphoribosyltransferase: LPB140_07240.
(3) N-(5-Phospho-D-ribosyl)anthranilate <=> 1-(2-Carboxyphenylamino)-1-deoxy-D-ribulose 5-phosphate (R03509, EC 5.3.1.24). Catalysed by phosphoribosylanthranilate isomerase: LPB140_06765.
(4) 1-(2-Carboxyphenylamino)-1-deoxy-D-ribulose 5-phosphate <=> Indoleglycerol phosphate. 1-(2-Carboxyphenylamino)-1-deoxy-D-ribulose 5-phosphate <=> Indoleglycerol phosphate + CO2 + H2O (R03508, EC 4.1.1.48). Catalysed by indole-3-glycerol phosphate synthase: LPB140_07235.
(5) Indoleglycerol phosphate <=> L-Tryptophan. L-Serine + Indoleglycerol phosphate <=> L-Tryptophan + D-Glyceraldehyde 3-phosphate + H2O (R02722, EC 4.2.1.20). Catalysed by tryptophan synthase alpha chain: LPB140_06755; tryptophan synthase beta chain: LPB140_06760.

## Reaction sequence 12
(1) L-Glutamate <=> N-Acetyl-L-glutamate. Acetyl-CoA + L-Glutamate <=> CoA + N-Acetyl-L-glutamate (R00259, EC 2.3.1.1). Catalysed by glutamate N-acetyltransferase / amino-acid N-acetyltransferase: LPB140_08135.
(2) N-Acetyl-L-glutamate <=> N-Acetyl-L-glutamate 5-phosphate. ATP + N-Acetyl-L-glutamate <=> ADP + N-Acetyl-L-glutamate 5-phosphate (R02649, EC 2.7.2.8). Catalysed by acetylglutamate kinase: LPB140_01560.
(3) N-Acetyl-L-glutamate 5-phosphate <=> N-Acetyl-L-glutamate 5-semialdehyde. N-Acetyl-L-glutamate 5-semialdehyde + Orthophosphate + NADP+ <=> N-Acetyl-L-glutamate 5-phosphate + NADPH + H+ (R03443, EC 1.2.1.38). Catalysed by N-acetyl-gamma-glutamyl-phosphate reductase: LPB140_10210.
(4) N-Acetyl-L-glutamate 5-semialdehyde <=> N-Acetylornithine. N-Acetylornithine + 2-Oxoglutarate <=> N-Acetyl-L-glutamate 5-semialdehyde + L-Glutamate (R02283, EC 2.6.1.11). Catalysed by acetylornithine/N-succinyldiaminopimelate aminotransferase: LPB140_04965.
(5) N-Acetylornithine <=> L-Ornithine. N-Acetylornithine + H2O <=> Acetate + L-Ornithine (R00669, EC 3.5.1.16). Catalysed by acetylornithine deacetylase: LPB140_04350. Alternatively: N-Acetylornithine + L-Glutamate <=> L-Ornithine + N-Acetyl-L-glutamate (R02282, EC 2.3.1.35). Catalysed by glutamate N-acetyltransferase / amino-acid N-acetyltransferase: LPB140_08135.

## Reaction sequence 13
(1) Acetyl-CoA + Oxaloacetate <=> Citrate. Reaction R00351 (LPB140_07220), as in step 1 of reaction sequence 3.
(2) Citrate <=> cis-Aconitate. Reaction R01325 (LPB140_04520), as in step 2 of reaction sequence 3.
(3) cis-Aconitate <=> Isocitrate. Reaction R01900 (LPB140_04520), as in step 2 of reaction sequence 3.
(4) Isocitrate <=> Glyoxylate. Isocitrate <=> Succinate + Glyoxylate (R00479, EC 4.1.3.1). Catalysed by isocitrate/methylisocitrate lyase: LPB140_06410.
(5) Acetyl-CoA + Glyoxylate <=> (S)-Malate. (S)-Malate + CoA <=> Acetyl-CoA + H2O + Glyoxylate (R00472, EC 2.3.3.9). Catalysed by malate synthase: LPB140_04835.
(6) (S)-Malate <=> Oxaloacetate. Reaction R00342 (LPB140_02925), as in step 10 of reaction sequence 3.

## Reaction sequence 14
(1) Glycerone phosphate <=> D-Glyceraldehyde 3-phosphate. D-Glyceraldehyde 3-phosphate <=> Glycerone phosphate (R01015, EC 5.3.1.1). Catalysed by triosephosphate isomerase (TIM): LPB140_07260.
(2) D-Glyceraldehyde 3-phosphate <=> 3-Phospho-D-glyceroyl phosphate. D-Glyceraldehyde 3-phosphate + Orthophosphate + NAD+ <=> 3-Phospho-D-glyceroyl phosphate + NADH + H+ (R01061, EC 1.2.1.12). Catalysed by glyceraldehyde 3-phosphate dehydrogenase (phosphorylating): LPB140_07065.
(3) 3-Phospho-D-glyceroyl phosphate <=> 3-Phospho-D-glycerate. ATP + 3-Phospho-D-glycerate <=> ADP + 3-Phospho-D-glyceroyl phosphate (R01512, EC 2.7.2.3). Catalysed by phosphoglycerate kinase: LPB140_07070.
(4) 3-Phospho-D-glycerate <=> 2-Phospho-D-glycerate. 2-Phospho-D-glycerate <=> 3-Phospho-D-glycerate (R01518, EC 5.4.2.11). Catalysed by 2,3-bisphosphoglycerate-dependent phosphoglycerate mutase: gpmA (LPB140_01960).
(5) 2-Phospho-D-glycerate <=> Phosphoenolpyruvate. 2-Phospho-D-glycerate <=> Phosphoenolpyruvate + H2O (R00658, EC 4.2.1.11). Catalysed by enolase 1/2/3: LPB140_07980.
(6) Phosphoenolpyruvate <=> Pyruvate. ATP + Pyruvate <=> ADP + Phosphoenolpyruvate (R00200, EC 2.7.1.40). Catalysed by pyruvate kinase: LPB140_11840.

## Reaction sequence 15
(1) L-Aspartate <=> 4-Phospho-L-aspartate. Reaction R00480 (LPB140_10000), as in step 1 of reaction sequence 7.
(2) 4-Phospho-L-aspartate <=> L-Aspartate 4-semialdehyde. Reaction R02291 (LPB140_08225), as in step 2 of reaction sequence 7.
(3) L-Aspartate 4-semialdehyde <=> L-Homoserine. L-Homoserine + NAD+ <=> L-Aspartate 4-semialdehyde + NADH + H+ (R01773, EC 1.1.1.3). Catalysed by homoserine dehydrogenase: LPB140_02460. Alternatively: L-Homoserine + NADP+ <=> L-Aspartate 4-semialdehyde + NADPH + H+ (R01775, EC 1.1.1.3). Catalysed by homoserine dehydrogenase: LPB140_02460.
(4) L-Homoserine <=> O-Phospho-L-homoserine. ATP + L-Homoserine <=> ADP + O-Phospho-L-homoserine (R01771, EC 2.7.1.39). Catalysed by homoserine kinase type II: LPB140_09545.
(5) O-Phospho-L-homoserine <=> L-Threonine. O-Phospho-L-homoserine + H2O <=> L-Threonine + Orthophosphate (R01466, EC 4.2.3.1). Catalysed by threonine synthase: LPB140_02685.

## Reaction sequence 16 (genes listed for only part of it)
(1) Geranylgeranyl diphosphate <=> Prephytoene diphosphate. 2 Geranylgeranyl diphosphate <=> Diphosphate + Prephytoene diphosphate (R02065, EC 2.5.1.32). Catalysed by 15-cis-phytoene synthase: LPB140_00865.
(2) Prephytoene diphosphate <=> 15-cis-Phytoene. Prephytoene diphosphate <=> Diphosphate + 15-cis-Phytoene (R04218, EC 2.5.1.32). Catalysed by 15-cis-phytoene synthase: LPB140_00865.
(3) 15-cis-Phytoene <=> 15,9'-dicis-Phytofluene. Reaction R09653. No gene is listed for this step.
(4) 15,9'-dicis-Phytofluene <=> 9,15,9'-tricis-zeta-Carotene. Reaction R09654. No gene is listed for this step.
(5) 9,15,9'-tricis-zeta-Carotene <=> 9,9'-dicis-zeta-Carotene. Reaction R09655. No gene is listed for this step.
(6) 9,9'-dicis-zeta-Carotene <=> 7,9,9'-tricis-Neurosporene. Reaction R09656. No gene is listed for this step.
(7) 7,9,9'-tricis-Neurosporene <=> 7,9,7',9'-tetracis-Lycopene. Reaction R09658. No gene is listed for this step.
(8) 7,9,7',9'-tetracis-Lycopene <=> Lycopene. Reaction R07512. No gene is listed for this step.
(9) From the product of step 2: 15-cis-Phytoene <=> all-trans-Phytofluene. 15-cis-Phytoene + Acceptor <=> all-trans-Phytofluene + Reduced acceptor (R09692, EC 1.3.99.28, 1.3.99.29, 1.3.99.31). Catalysed by phytoene desaturase: LPB140_00875.
(10) all-trans-Phytofluene <=> all-trans-zeta-Carotene. all-trans-Phytofluene + Acceptor <=> all-trans-zeta-Carotene + Reduced acceptor (R04787, EC 1.3.99.28, 1.3.99.29, 1.3.99.31). Catalysed by phytoene desaturase: LPB140_00875.
(11) all-trans-zeta-Carotene <=> all-trans-Neurosporene. all-trans-zeta-Carotene + Reduced acceptor + Oxygen <=> all-trans-Neurosporene + 2 H2O + Acceptor (R04798, EC 1.3.99.26, 1.3.99.28, 1.3.99.31). Catalysed by phytoene desaturase: LPB140_00875.
(12) all-trans-Neurosporene <=> Lycopene. all-trans-Neurosporene + Reduced acceptor + Oxygen <=> Lycopene + Acceptor + 2 H2O (R04800, EC 1.3.99.26, 1.3.99.31). Catalysed by phytoene desaturase: LPB140_00875.

## Reaction sequence 17
(1) UDP <=> dUDP. Reaction R02018 (LPB140_11925, LPB140_11920), as in step 7 of reaction sequence 8.
(2) dUDP <=> dUTP. Reaction R02331 (LPB140_08665), as in step 8 of reaction sequence 8.
(3) dUTP <=> dUMP. dUTP + H2O <=> dUMP + Diphosphate (R02100, EC 3.6.1.23). Catalysed by dUTP diphosphatase: LPB140_05715.
(4) dUMP <=> dTMP. dUMP + 5,10-Methylenetetrahydrofolate <=> Dihydrofolate + dTMP (R02101, EC 2.1.1.45). Catalysed by thymidylate synthase: LPB140_06975.
(5) dTMP <=> dTDP. ATP + dTMP <=> ADP + dTDP (R02094, EC 2.7.4.9). Catalysed by dTMP kinase: LPB140_07745.
(6) dTDP <=> dTTP. ATP + dTDP <=> ADP + dTTP (R02093, EC 2.7.4.6). Catalysed by nucleoside-diphosphate kinase: LPB140_08665.

## Reaction sequence 18
(1) IMP <=> Xanthosine 5'-phosphate. IMP + NAD+ + H2O <=> Xanthosine 5'-phosphate + NADH + H+ (R01130, EC 1.1.1.205). Catalysed by IMP dehydrogenase: LPB140_08470.
(2) Xanthosine 5'-phosphate <=> GMP. ATP + Xanthosine 5'-phosphate + Ammonia <=> AMP + Diphosphate + GMP (R01230, EC 6.3.5.2). Catalysed by GMP synthase (glutamine-hydrolysing): LPB140_02425. Alternatively: ATP + Xanthosine 5'-phosphate + L-Glutamine + H2O <=> AMP + Diphosphate + GMP + L-Glutamate (R01231, EC 6.3.5.2). Catalysed by GMP synthase (glutamine-hydrolysing): LPB140_02425.
(3) GMP <=> GDP. ATP + GMP <=> ADP + GDP (R00332, EC 2.7.4.8). Catalysed by guanylate kinase: LPB140_05165.
(4) GDP <=> GTP. ATP + GDP <=> ADP + GTP (R00330, EC 2.7.4.6). Catalysed by nucleoside-diphosphate kinase: LPB140_08665.

## Reaction sequence 19
(1) UMP <=> UDP. ATP + UMP <=> ADP + UDP (R00158, EC 2.7.4.22). Catalysed by uridylate kinase: LPB140_09220.
(2) UDP <=> UTP. ATP + UDP <=> ADP + UTP (R00156, EC 2.7.4.6). Catalysed by nucleoside-diphosphate kinase: LPB140_08665.
(3) UTP <=> CTP. ATP + UTP + Ammonia <=> ADP + Orthophosphate + CTP (R00571, EC 6.3.4.2). Catalysed by CTP synthase: LPB140_07270. Alternatively: ATP + UTP + L-Glutamine + H2O <=> ADP + Orthophosphate + CTP + L-Glutamate (R00573, EC 6.3.4.2). Catalysed by CTP synthase: LPB140_07270.
(4) CTP <=> CDP. ATP + CDP <=> ADP + CTP (R00570, EC 2.7.4.6). Catalysed by nucleoside-diphosphate kinase: LPB140_08665.

## Reaction sequence 20
(1) L-Aspartate <=> Iminoaspartate. L-Aspartate + Oxygen <=> Iminoaspartate + Hydrogen peroxide (R00481, EC 1.4.3.16). Catalysed by L-aspartate oxidase: LPB140_03930.
(2) Iminoaspartate <=> Quinolinate. Quinolinate + 2 H2O + Orthophosphate <=> Iminoaspartate + Glycerone phosphate (R04292, EC 2.5.1.72). Catalysed by quinolinate synthase: LPB140_02385.
(3) Quinolinate <=> Nicotinate D-ribonucleotide. Nicotinate D-ribonucleotide + Diphosphate + CO2 <=> Quinolinate + 5-Phospho-alpha-D-ribose 1-diphosphate (R03348, EC 2.4.2.19). Catalysed by nicotinate-nucleotide pyrophosphorylase (carboxylating): LPB140_02380.
(4) Nicotinate D-ribonucleotide <=> Deamino-NAD+. ATP + Nicotinate D-ribonucleotide <=> Diphosphate + Deamino-NAD+ (R03005, EC 2.7.7.18). Catalysed by nicotinate-nucleotide adenylyltransferase: LPB140_10140.
(5) Deamino-NAD+ <=> NAD+. ATP + Deamino-NAD+ + Ammonia <=> AMP + Diphosphate + NAD+ (R00189, EC 6.3.1.5). Catalysed by NAD+ synthase: LPB140_02310.

## Reaction sequence 21
(1) D-Fructose 6-phosphate + D-Glyceraldehyde 3-phosphate <=> D-Erythrose 4-phosphate + D-Xylulose 5-phosphate (R01067, EC 2.2.1.1). Catalysed by transketolase: LPB140_07060.
(2) D-Erythrose 4-phosphate + D-Fructose 6-phosphate <=> Sedoheptulose 7-phosphate + D-Glyceraldehyde 3-phosphate. Sedoheptulose 7-phosphate + D-Glyceraldehyde 3-phosphate <=> D-Erythrose 4-phosphate + D-Fructose 6-phosphate (R08575, EC 2.2.1.2). Catalysed by transaldolase: LPB140_09745.
(3) Sedoheptulose 7-phosphate + D-Glyceraldehyde 3-phosphate <=> D-Ribose 5-phosphate + D-Xylulose 5-phosphate (R01641, EC 2.2.1.1). Catalysed by transketolase: LPB140_07060.
(4) D-Xylulose 5-phosphate <=> D-Ribulose 5-phosphate. D-Ribulose 5-phosphate <=> D-Xylulose 5-phosphate (R01529, EC 5.1.3.1). Catalysed by ribulose-phosphate 3-epimerase: LPB140_00705.
(5) D-Ribulose 5-phosphate <=> D-Ribose 5-phosphate. D-Ribose 5-phosphate <=> D-Ribulose 5-phosphate (R01056, EC 5.3.1.6). Catalysed by ribose 5-phosphate isomerase B: LPB140_08760.

## Reaction sequence 22
(1) Pantothenate <=> D-4'-Phosphopantothenate. ATP + Pantothenate <=> ADP + D-4'-Phosphopantothenate (R03018, EC 2.7.1.33). Catalysed by type III pantothenate kinase: LPB140_07180.
(2) D-4'-Phosphopantothenate <=> (R)-4'-Phosphopantothenoyl-L-cysteine. CTP + D-4'-Phosphopantothenate + L-Cysteine <=> CMP + Diphosphate + (R)-4'-Phosphopantothenoyl-L-cysteine (R04231, EC 6.3.2.5). Catalysed by phosphopantothenoylcysteine decarboxylase / phosphopantothenate---cysteine ligase: LPB140_05720.
(3) (R)-4'-Phosphopantothenoyl-L-cysteine <=> Pantetheine 4'-phosphate. (R)-4'-Phosphopantothenoyl-L-cysteine <=> Pantetheine 4'-phosphate + CO2 (R03269, EC 4.1.1.36). Catalysed by phosphopantothenoylcysteine decarboxylase / phosphopantothenate---cysteine ligase: LPB140_05720.
(4) Pantetheine 4'-phosphate <=> Dephospho-CoA. ATP + Pantetheine 4'-phosphate <=> Diphosphate + Dephospho-CoA (R03035, EC 2.7.7.3). Catalysed by pantetheine-phosphate adenylyltransferase: LPB140_01360.
(5) Dephospho-CoA <=> CoA. ATP + Dephospho-CoA <=> ADP + CoA (R00130, EC 2.7.1.24). Catalysed by dephospho-CoA kinase: LPB140_01680.

## Reaction sequence 23
(1) D-Galactonate <=> 2-Dehydro-3-deoxy-D-galactonate. D-Galactonate <=> 2-Dehydro-3-deoxy-D-galactonate + H2O (R03033, EC 4.2.1.6). Catalysed by galactonate dehydratase: LPB140_03560.
(2) 2-Dehydro-3-deoxy-D-galactonate <=> 2-Dehydro-3-deoxy-6-phospho-D-galactonate. ATP + 2-Dehydro-3-deoxy-D-galactonate <=> ADP + 2-Dehydro-3-deoxy-6-phospho-D-galactonate (R03387, EC 2.7.1.58). Catalysed by 2-dehydro-3-deoxygalactonokinase: LPB140_03550.
(3) 2-Dehydro-3-deoxy-6-phospho-D-galactonate <=> D-Glyceraldehyde 3-phosphate. 2-Dehydro-3-deoxy-6-phospho-D-galactonate <=> Pyruvate + D-Glyceraldehyde 3-phosphate (R01064, EC 4.1.2.21). Catalysed by 2-dehydro-3-deoxyphosphogalactonate aldolase: LPB140_03555.
(4) D-Glyceraldehyde 3-phosphate <=> 3-Phospho-D-glyceroyl phosphate. Reaction R01061 (LPB140_07065), as in step 2 of reaction sequence 14.
(5) 3-Phospho-D-glyceroyl phosphate <=> 3-Phospho-D-glycerate. Reaction R01512 (LPB140_07070), as in step 3 of reaction sequence 14.

## Reaction sequence 24
(1) GTP <=> (8S)-3',8-Cyclo-7,8-dihydroguanosine 5'-triphosphate. GTP + S-Adenosyl-L-methionine + Reduced acceptor <=> (8S)-3',8-Cyclo-7,8-dihydroguanosine 5'-triphosphate + 5'-Deoxyadenosine + L-Methionine + Acceptor (R09394, EC 4.1.99.22). Catalysed by GTP 3',8-cyclase: LPB140_00540.
(2) (8S)-3',8-Cyclo-7,8-dihydroguanosine 5'-triphosphate <=> Precursor Z. (8S)-3',8-Cyclo-7,8-dihydroguanosine 5'-triphosphate + H2O <=> Precursor Z + Diphosphate (R11372, EC 4.6.1.17). Catalysed by cyclic pyranopterin monophosphate synthase: LPB140_00520.
(3) Precursor Z <=> Molybdopterin. Precursor Z + 2 Thiocarboxy-[sulfur-carrier protein] <=> Molybdopterin + 2 Sulfur-carrier protein (R09395, EC 2.8.1.12). Catalysed by molybdopterin synthase catalytic subunit: LPB140_00530.
(4) Molybdopterin <=> Adenylated molybdopterin. ATP + Molybdopterin <=> Diphosphate + Adenylated molybdopterin (R09726, EC 2.7.7.75). Catalysed by molybdopterin adenylyltransferase: LPB140_00525.
(5) Adenylated molybdopterin <=> Molybdoenzyme molybdenum cofactor. Adenylated molybdopterin + Molybdate <=> Molybdoenzyme molybdenum cofactor + AMP + H2O (R09735, EC 2.10.1.1). Catalysed by molybdopterin molybdotransferase: LPB140_00515.

## Reaction sequence 25
(1) IMP <=> N6-(1,2-Dicarboxyethyl)-AMP. GTP + IMP + L-Aspartate <=> GDP + Orthophosphate + N6-(1,2-Dicarboxyethyl)-AMP (R01135, EC 6.3.4.4). Catalysed by adenylosuccinate synthase: LPB140_11350.
(2) N6-(1,2-Dicarboxyethyl)-AMP <=> AMP. N6-(1,2-Dicarboxyethyl)-AMP <=> Fumarate + AMP (R01083, EC 4.3.2.2). Catalysed by adenylosuccinate lyase: LPB140_06775.
(3) AMP <=> ADP. ATP + AMP <=> 2 ADP (R00127, EC 2.7.4.3). Catalysed by adenylate kinase: LPB140_11540.
(4) ADP <=> ATP. ATP + NDP <=> ADP + Nucleoside triphosphate (R00331, EC 2.7.4.6). Catalysed by nucleoside-diphosphate kinase: LPB140_08665.

## Reaction sequence 26
(1) beta-D-Glucose 6-phosphate <=> D-Glucono-1,5-lactone 6-phosphate. beta-D-Glucose 6-phosphate + NADP+ <=> D-Glucono-1,5-lactone 6-phosphate + NADPH + H+ (R02736, EC 1.1.1.363, 1.1.1.49). Catalysed by glucose-6-phosphate 1-dehydrogenase: LPB140_05505.
(2) D-Glucono-1,5-lactone 6-phosphate <=> 6-Phospho-D-gluconate. D-Glucono-1,5-lactone 6-phosphate + H2O <=> 6-Phospho-D-gluconate (R02035, EC 3.1.1.31). Catalysed by 6-phosphogluconolactonase: LPB140_05525.
(3) 6-Phospho-D-gluconate <=> 2-Dehydro-3-deoxy-6-phospho-D-gluconate. 6-Phospho-D-gluconate <=> 2-Dehydro-3-deoxy-6-phospho-D-gluconate + H2O (R02036, EC 4.2.1.12). Catalysed by phosphogluconate dehydratase: LPB140_05515.
(4) 2-Dehydro-3-deoxy-6-phospho-D-gluconate <=> D-Glyceraldehyde 3-phosphate + Pyruvate (R05605, EC 4.1.2.14). Catalysed by 2-dehydro-3-deoxyphosphogluconate aldolase / (4S)-4-hydroxy-2-oxoglutarate aldolase: LPB140_00430.

## Reaction sequence 27
(1) Glycine + Lipoylprotein <=> [Protein]-S8-aminomethyldihydrolipoyllysine + CO2 (R03425, EC 1.4.4.2). Catalysed by glycine cleavage system P protein (glycine dehydrogenase) subunit 1: LPB140_09355; glycine cleavage system P protein (glycine dehydrogenase) subunit 2: LPB140_09350.
(2) [Protein]-S8-aminomethyldihydrolipoyllysine + Tetrahydrofolate <=> Dihydrolipoylprotein + 5,10-Methylenetetrahydrofolate + Ammonia (R04125, EC 2.1.2.10). Catalysed by glycine cleavage system T protein (aminomethyltransferase): LPB140_09365.
(3) Dihydrolipoylprotein <=> Lipoylprotein. Dihydrolipoylprotein + NAD+ <=> Lipoylprotein + NADH + H+ (R03815, EC 1.8.1.4). Catalysed by dihydrolipoyl dehydrogenase: LPB140_02955, LPB140_07610.
(4) From the substrate of step 2: Glycine + Tetrahydrofolate <=> Ammonia + 5,10-Methylenetetrahydrofolate. Glycine + Tetrahydrofolate + NAD+ <=> 5,10-Methylenetetrahydrofolate + Ammonia + CO2 + NADH + H+ (R01221, EC 1.4.1.27). Catalysed by glycine cleavage system P protein (glycine dehydrogenase) subunit 1: LPB140_09355; glycine cleavage system P protein (glycine dehydrogenase) subunit 2: LPB140_09350; dihydrolipoyl dehydrogenase: LPB140_02955, LPB140_07610; glycine cleavage system T protein (aminomethyltransferase): LPB140_09365; glycine cleavage system H protein: LPB140_09360.

## Reaction sequence 28
(1) 3-Methyl-2-oxobutanoic acid + Acetyl-CoA <=> alpha-Isopropylmalate. alpha-Isopropylmalate + CoA <=> Acetyl-CoA + 3-Methyl-2-oxobutanoic acid + H2O (R01213, EC 2.3.3.13). Catalysed by 2-isopropylmalate synthase: LPB140_09105.
(2) alpha-Isopropylmalate => (2R,3S)-3-Isopropylmalate. alpha-Isopropylmalate <=> 2-Isopropylmaleate + H2O (R03968, EC 4.2.1.33). Catalysed by 3-isopropylmalate/(R)-2-methylmalate dehydratase large subunit: LPB140_01125, LPB140_02980; 3-isopropylmalate/(R)-2-methylmalate dehydratase small subunit: LPB140_01130, LPB140_02970. Then: (2R,3S)-3-Isopropylmalate <=> 2-Isopropylmaleate + H2O (R04001, EC 4.2.1.33). Catalysed by 3-isopropylmalate/(R)-2-methylmalate dehydratase large subunit: LPB140_01125, LPB140_02980; 3-isopropylmalate/(R)-2-methylmalate dehydratase small subunit: LPB140_01130, LPB140_02970.
(3) (2R,3S)-3-Isopropylmalate <=> 4-Methyl-2-oxopentanoate. (2R,3S)-3-Isopropylmalate + NAD+ <=> (2S)-2-Isopropyl-3-oxosuccinate + NADH + H+ (R04426, EC 1.1.1.85). Catalysed by 3-isopropylmalate dehydrogenase: LPB140_06835. Then: 4-Methyl-2-oxopentanoate + CO2 <=> (2S)-2-Isopropyl-3-oxosuccinate (R01652). Non-enzymatic.

## Reaction sequence 29 (genes listed for only part of it)
(1) Acetyl-CoA <=> Malonyl-CoA. ATP + Acetyl-CoA + HCO3- <=> ADP + Orthophosphate + Malonyl-CoA (R00742, EC 6.4.1.2). Catalysed by acetyl-CoA carboxylase, biotin carboxylase subunit: LPB140_04385; acetyl-CoA carboxylase carboxyl transferase subunit alpha: LPB140_08950; acetyl-CoA carboxylase carboxyl transferase subunit beta: LPB140_06750; acetyl-CoA carboxylase biotin carboxyl carrier protein: LPB140_04390.
(2) Malonyl-CoA <=> Malonyl-[acyl-carrier protein]. Malonyl-CoA + Acyl-carrier protein <=> CoA + Malonyl-[acyl-carrier protein] (R01626, EC 2.3.1.39). Catalysed by [acyl-carrier-protein] S-malonyltransferase: LPB140_06145.
(3) From the substrate of step 1: Acetyl-CoA <=> Acetyl-[acyl-carrier protein]. Reaction R01624. No gene is listed for this step.
(4) Acetyl-[acyl-carrier protein] + Malonyl-[acyl-carrier protein] <=> Acetoacetyl-[acp]. Reaction R04355 (LPB140_06160), as in step 1 of reaction sequence 1.
Alternative to steps 3-4: Acetyl-CoA + Malonyl-[acyl-carrier protein] <=> Acetoacetyl-[acp]. Acetyl-CoA + Malonyl-[acyl-carrier protein] <=> Acetoacetyl-[acp] + CoA + CO2 (R10707, EC 2.3.1.180). Catalysed by 3-oxoacyl-[acyl-carrier-protein] synthase III: LPB140_04285.

## Reaction sequence 30
(1) Octanoyl-[acp] <=> [Lipoyl-carrier protein E2]-N6-octanoyl-L-lysine. Octanoyl-[acp] + Lipoyl-carrier protein E2 <=> [Lipoyl-carrier protein E2]-N6-octanoyl-L-lysine + Acyl-carrier protein (R12427, EC 2.3.1.181). Catalysed by lipoyl(octanoyl) transferase: LPB140_04725.
(2) [Lipoyl-carrier protein E2]-N6-octanoyl-L-lysine <=> Enzyme N6-(dihydrolipoyl)lysine. [Lipoyl-carrier protein E2]-N6-octanoyl-L-lysine + [Fe-S] cluster scaffold protein carrying a [4Fe-4S]2+ cluster + 2 S-Adenosyl-L-methionine + 2 Reduced [2Fe-2S] ferredoxin + 8 H+ <=> Enzyme N6-(dihydrolipoyl)lysine + [Fe-S] cluster scaffold protein + 2 Hydrogen sulfide + 4 Fe2+ + 2 L-Methionine + 2 5'-Deoxyadenosine + 2 Oxidized [2Fe-2S] ferredoxin (R12423, EC 2.8.1.8). Catalysed by lipoyl synthase: LPB140_07820.

This pathway is Metabolic pathways - Sphingorhabdus lutea.
KEGG pathway sphl01100
